# Valine, leucine and isoleucine biosynthesis - Methanobacterium sp. MB1
KEGG pathway meth00290
Organism: Methanobacterium sp. MB1 (Prokaryotes > Archaea > Methanobacteriota > Methanobacterium)
Derived from the reference map by orthology, which does not show that the pathway is active here.
Class: Metabolism > Amino acid metabolism

Valine/isoleucine biosynthesis, pyruvate => valine / 2-oxobutanoate => isoleucine (module M00019, complete in this genome)
1. Pyruvate => (S)-2-Acetolactate. (S)-2-Acetolactate + CO2 <=> 2 Pyruvate (R00226, EC 2.2.1.6). Catalysed by acetolactate synthase I/II/III large subunit: MBMB1_1471, ilvB (MBMB1_2058); acetolactate synthase I/III small subunit: ilvH (MBMB1_2057).
2. (S)-2-Acetolactate <=> 3-Hydroxy-3-methyl-2-oxobutanoic acid (R05071, EC 1.1.1.86). Catalysed by ketol-acid reductoisomerase: ilvC (MBMB1_2056).
3. 3-Hydroxy-3-methyl-2-oxobutanoic acid <=> (R)-2,3-Dihydroxy-3-methylbutanoate. (R)-2,3-Dihydroxy-3-methylbutanoate + NADP+ <=> 3-Hydroxy-3-methyl-2-oxobutanoic acid + NADPH + H+ (R04440, EC 1.1.1.86). Catalysed by ketol-acid reductoisomerase: ilvC.
  Alternative to steps 2-3: (S)-2-Acetolactate => (R)-2,3-Dihydroxy-3-methylbutanoate. (R)-2,3-Dihydroxy-3-methylbutanoate + NADP+ <=> (S)-2-Acetolactate + NADPH + H+ (R04439, EC 1.1.1.86). Catalysed by ketol-acid reductoisomerase: ilvC.
4. (R)-2,3-Dihydroxy-3-methylbutanoate => 3-Methyl-2-oxobutanoic acid. (R)-2,3-Dihydroxy-3-methylbutanoate <=> 3-Methyl-2-oxobutanoic acid + H2O (R04441, EC 4.2.1.9). Catalysed by dihydroxy-acid dehydratase: ilvD (MBMB1_2064).
5. 3-Methyl-2-oxobutanoic acid => L-Valine. L-Valine + 2-Oxoglutarate <=> 3-Methyl-2-oxobutanoic acid + L-Glutamate (R01214, EC 2.6.1.42). Catalysed by branched-chain amino acid aminotransferase: ilvE (MBMB1_2050).
6. New starting compound: 2-Oxobutanoate => (S)-2-Aceto-2-hydroxybutanoate. Pyruvate + 2-Oxobutanoate <=> (S)-2-Aceto-2-hydroxybutanoate + CO2 (R08648, EC 2.2.1.6). Catalysed by acetolactate synthase I/II/III large subunit: MBMB1_1471, ilvB; acetolactate synthase I/III small subunit: ilvH.
7. (S)-2-Aceto-2-hydroxybutanoate <=> (R)-3-Hydroxy-3-methyl-2-oxopentanoate (R05069, EC 1.1.1.86). Catalysed by ketol-acid reductoisomerase: ilvC.
8. (R)-3-Hydroxy-3-methyl-2-oxopentanoate <=> (R)-2,3-Dihydroxy-3-methylpentanoate. (R)-2,3-Dihydroxy-3-methylpentanoate + NADP+ <=> (R)-3-Hydroxy-3-methyl-2-oxopentanoate + NADPH + H+ (R05068, EC 1.1.1.86). Catalysed by ketol-acid reductoisomerase: ilvC.
9. (R)-2,3-Dihydroxy-3-methylpentanoate => (S)-3-Methyl-2-oxopentanoic acid. (R)-2,3-Dihydroxy-3-methylpentanoate <=> (S)-3-Methyl-2-oxopentanoic acid + H2O (R05070, EC 4.2.1.9). Catalysed by dihydroxy-acid dehydratase: ilvD.
10. (S)-3-Methyl-2-oxopentanoic acid => L-Isoleucine. L-Isoleucine + 2-Oxoglutarate <=> (S)-3-Methyl-2-oxopentanoic acid + L-Glutamate (R02199, EC 2.6.1.42). Catalysed by branched-chain amino acid aminotransferase: ilvE.

Isoleucine biosynthesis, pyruvate => 2-oxobutanoate (module M00535, complete in this genome)
1. Pyruvate => (R)-2-Methylmalate. Acetyl-CoA + Pyruvate + H2O <=> (R)-2-Methylmalate + CoA (R07399, EC 2.3.3.21). Catalysed by (R)-citramalate synthase: cimA (MBMB1_0337).
2. (R)-2-Methylmalate => 2-Methylmaleate. (R)-2-Methylmalate <=> 2-Methylmaleate + H2O (R03896, EC 4.2.1.35). Catalysed by 3-isopropylmalate/(R)-2-methylmalate dehydratase large subunit: leuC1 (MBMB1_1954); 3-isopropylmalate/(R)-2-methylmalate dehydratase small subunit: leuD2 (MBMB1_1953).
3. 2-Methylmaleate => D-erythro-3-Methylmalate. 2-Methylmaleate + H2O <=> D-erythro-3-Methylmalate (R03898, EC 4.2.1.35). Catalysed by 3-isopropylmalate/(R)-2-methylmalate dehydratase large subunit: leuC1; 3-isopropylmalate/(R)-2-methylmalate dehydratase small subunit: leuD2.
4. D-erythro-3-Methylmalate => 2-Oxobutanoate. 2-Oxobutanoate + CO2 + NADH + H+ <=> D-erythro-3-Methylmalate + NAD+ (R00994, EC 1.1.1.85). Catalysed by 3-isopropylmalate dehydrogenase: leuB3 (MBMB1_1952).

Leucine biosynthesis, 2-oxoisovalerate => 2-oxoisocaproate (module M00432, complete in this genome)
1. 3-Methyl-2-oxobutanoic acid + Acetyl-CoA => alpha-Isopropylmalate. alpha-Isopropylmalate + CoA <=> Acetyl-CoA + 3-Methyl-2-oxobutanoic acid + H2O (R01213, EC 2.3.3.13). Catalysed by 2-isopropylmalate synthase: leuA (MBMB1_0015).
2. alpha-Isopropylmalate <=> (2R,3S)-3-Isopropylmalate. alpha-Isopropylmalate <=> 2-Isopropylmaleate + H2O (R03968, EC 4.2.1.33). Catalysed by 3-isopropylmalate/(R)-2-methylmalate dehydratase large subunit: leuC1; 3-isopropylmalate/(R)-2-methylmalate dehydratase small subunit: leuD2. Then: (2R,3S)-3-Isopropylmalate <=> 2-Isopropylmaleate + H2O (R04001, EC 4.2.1.33). Catalysed by 3-isopropylmalate/(R)-2-methylmalate dehydratase large subunit: leuC1; 3-isopropylmalate/(R)-2-methylmalate dehydratase small subunit: leuD2.
3. (2R,3S)-3-Isopropylmalate => 4-Methyl-2-oxopentanoate. (2R,3S)-3-Isopropylmalate + NAD+ <=> (2S)-2-Isopropyl-3-oxosuccinate + NADH + H+ (R04426, EC 1.1.1.85). Catalysed by 3-isopropylmalate dehydrogenase: leuB3. Then: 4-Methyl-2-oxopentanoate + CO2 <=> (2S)-2-Isopropyl-3-oxosuccinate (R01652). Non-enzymatic.

Further reactions
  L-Leucine <=> 4-Methyl-2-oxopentanoate. L-Leucine + 2-Oxoglutarate <=> 4-Methyl-2-oxopentanoate + L-Glutamate (R01090, EC 2.6.1.42). Catalysed by branched-chain amino acid aminotransferase: ilvE.

Modules complete in this genome
  Valine/isoleucine biosynthesis, pyruvate => valine / 2-oxobutanoate => isoleucine (M00019)
  Isoleucine biosynthesis, pyruvate => 2-oxobutanoate (M00535)
  Leucine biosynthesis, 2-oxoisovalerate => 2-oxoisocaproate (M00432)
